One subsystem of BL (cumbof/muODE), a genome-scale metabolic model of an organism or community that the file does not name: 5 reactions and 5 genes.

reaction | equation | compartment | EC | gene rule | PMID
glutamine synthetase, putative | ATP + NH3 + Undecaprenyl-diphospho-N-acetylmuramoyl-(N-acetylglucosamine)-L-alanyl-D-glutamyl-L-lysyl-D-alanyl-D-alanine → Phosphate + H+ + ADP + Undecaprenyl-diphospho-N-acetylmuramoyl-(N-acetylglucosamine)-L-alanyl-D-glutaminyl-L-lysyl-D-alanyl-D-alanine | cytosol | 6.3.1.2 | CP001095_1_1956 or CP001095_1_832 | -
glutamine synthetase, putative | ATP + NH3 + Undecaprenyl-diphospho-N-acetylmuramoyl--N-acetylglucosamine-L-ala-D-glu-meso-2-6-diaminopimeloyl-D-ala-D-ala → Phosphate + H+ + ADP + Undecaprenyl-diphospho-N-acetylmuramoyl-(N-acetylglucosamine)-L-alanyl-D-glutaminyl-meso-2,6-diaminopimeloyl-D-alanyl-D-alanine | cytosol | 6.3.1.2 | CP001095_1_1956 or CP001095_1_832 | -
L-Glutamate:NADP+ oxidoreductase (deaminating) | H2O + NADP + L-Glutamate ⇌ H+ + NADPH + 2-Oxoglutarate + NH3 | cytosol | 1.4.1.3, 1.4.1.4 | (CP001095_1_1517 and CP001095_1_1518) or CP001095_1_10 | -
L-Glutamate:ferredoxin oxidoreductase (transaminating) | 2 H+ + 2-Oxoglutarate + L-Glutamine + 2 Reducedferredoxin → 2 L-Glutamate + 2 Oxidizedferredoxin | cytosol | 1.4.7.1 | CP001095_1_1518 | -
L-Glutamate:ammonia ligase (ADP-forming) | ATP + L-Glutamate + NH3 → Phosphate + H+ + ADP + L-Glutamine | cytosol | 6.3.1.2 | CP001095_1_1956 or CP001095_1_832 | -

Subsystem: ammonia assimilation cycle II